Galactose metabolism - Klebsiella pneumoniae 34618
KEGG pathway kpnu00052
Organism: Klebsiella pneumoniae 34618 (Prokaryotes > Bacteria > Enterobacteria > Klebsiella)
Projected from a reference pathway through KEGG orthologs, so not all of it need apply to this organism.
Class: Metabolism > Carbohydrate metabolism

[Galactose degradation, Leloir pathway, galactose => alpha-D-glucose-1P (module M00632, complete in this genome)]
1. D-Galactose <=> alpha-D-Galactose (R10619, EC 5.1.3.3). Catalysed by aldose 1-epimerase: galM (LI86_18260).
2. alpha-D-Galactose => alpha-D-Galactose 1-phosphate. ATP + alpha-D-Galactose <=> ADP + alpha-D-Galactose 1-phosphate (R01092, EC 2.7.1.6). Catalysed by galactokinase: LI86_18255.
3. alpha-D-Galactose 1-phosphate + UDP-glucose <=> UDP-alpha-D-galactose + D-Glucose 1-phosphate. UDP-glucose + alpha-D-Galactose 1-phosphate <=> D-Glucose 1-phosphate + UDP-alpha-D-galactose (R00955, EC 2.7.7.12). Catalysed by UDPglucose--hexose-1-phosphate uridylyltransferase: LI86_18250.
4. UDP-alpha-D-galactose <=> UDP-glucose. UDP-glucose <=> UDP-alpha-D-galactose (R00291, EC 5.1.3.2). Catalysed by UDP-glucose 4-epimerase: LI86_18245.

[Galactonate degradation, De Ley-Doudoroff pathway, galactonate => glycerate-3P (module M00552, complete in this genome)]
1. D-Galactonate => 2-Dehydro-3-deoxy-D-galactonate. D-Galactonate <=> 2-Dehydro-3-deoxy-D-galactonate + H2O (R03033, EC 4.2.1.6). Catalysed by galactonate dehydratase: LI86_00055.
2. 2-Dehydro-3-deoxy-D-galactonate => 2-Dehydro-3-deoxy-6-phospho-D-galactonate. ATP + 2-Dehydro-3-deoxy-D-galactonate <=> ADP + 2-Dehydro-3-deoxy-6-phospho-D-galactonate (R03387, EC 2.7.1.58). Catalysed by 2-dehydro-3-deoxygalactonokinase: LI86_23110, LI86_00045.
3. 2-Dehydro-3-deoxy-6-phospho-D-galactonate => D-Glyceraldehyde 3-phosphate. 2-Dehydro-3-deoxy-6-phospho-D-galactonate <=> Pyruvate + D-Glyceraldehyde 3-phosphate (R01064, EC 4.1.2.21). Catalysed by 2-dehydro-3-deoxyphosphogalactonate aldolase: LI86_23105, LI86_00050.
4. D-Glyceraldehyde 3-phosphate => 3-Phospho-D-glyceroyl phosphate. D-Glyceraldehyde 3-phosphate + Orthophosphate + NAD+ <=> 3-Phospho-D-glyceroyl phosphate + NADH + H+ (R01061, EC 1.2.1.12). Catalysed by glyceraldehyde 3-phosphate dehydrogenase (phosphorylating): LI86_12930, LI86_14105, LI86_16085.
5. 3-Phospho-D-glyceroyl phosphate => 3-Phospho-D-glycerate. ATP + 3-Phospho-D-glycerate <=> ADP + 3-Phospho-D-glyceroyl phosphate (R01512, EC 2.7.2.3). Catalysed by phosphoglycerate kinase: LI86_04320.

[Further reactions]
* UDP-alpha-D-galactose <=> UDP-alpha-D-galactofuranose (R00505, EC 5.4.99.9). Catalysed by UDP-galactopyranose mutase: LI86_08645.
* D-Tagatose <=> D-Tagatose 6-phosphate. ATP + D-Tagatose <=> ADP + D-Tagatose 6-phosphate (R02927, EC 2.7.1.101). Catalysed by tagatose kinase: LI86_03030.
* D-Tagatose 6-phosphate <=> D-Tagatose 1,6-bisphosphate. D-Tagatose 6-phosphate + ATP <=> D-Tagatose 1,6-bisphosphate + ADP (R03236, EC 2.7.1.11). Catalysed by 6-phosphofructokinase 1: LI86_26175, LI86_26330; 6-phosphofructokinase 2: LI86_10430.
* D-Tagatose 1,6-bisphosphate <=> Glycerone phosphate + D-Glyceraldehyde 3-phosphate (R01069, EC 4.1.2.40). Catalysed by tagatose 1,6-diphosphate aldolase GatY/KbaY: kbaY (LI86_03015); D-tagatose-1,6-bisphosphate aldolase subunit GatZ/KbaZ: LI86_02995.
* D-Tagatose 6-phosphate <=> D-Tagatose 1,6-bisphosphate. CTP + D-Tagatose 6-phosphate <=> CDP + D-Tagatose 1,6-bisphosphate (R03237, EC 2.7.1.11). Catalysed by 6-phosphofructokinase 1: LI86_26175, LI86_26330; 6-phosphofructokinase 2: LI86_10430.
* D-Tagatose 6-phosphate <=> D-Tagatose 1,6-bisphosphate. UTP + D-Tagatose 6-phosphate <=> UDP + D-Tagatose 1,6-bisphosphate (R03238, EC 2.7.1.11). Catalysed by 6-phosphofructokinase 1: LI86_26175, LI86_26330; 6-phosphofructokinase 2: LI86_10430.
* D-Tagatose 6-phosphate <=> D-Tagatose 1,6-bisphosphate. ITP + D-Tagatose 6-phosphate <=> IDP + D-Tagatose 1,6-bisphosphate (R03239, EC 2.7.1.11). Catalysed by 6-phosphofructokinase 1: LI86_26175, LI86_26330; 6-phosphofructokinase 2: LI86_10430.
* Galactitol => Galactitol 1-phosphate. Galactitol + Protein N(pi)-phospho-L-histidine <=> Galactitol 1-phosphate + Protein histidine (R05570, EC 2.7.1.200). Catalysed by galactitol PTS system EIIA component: LI86_02990; galactitol PTS system EIIB component: LI86_02985; galactitol PTS system EIIC component: LI86_02980, gatC (LI86_21370).
* Galactitol 1-phosphate => D-Tagatose 6-phosphate. Galactitol 1-phosphate + NAD+ <=> D-Tagatose 6-phosphate + NADH + H+ (R05571, EC 1.1.1.251). Catalysed by galactitol-1-phosphate 5-dehydrogenase: LI86_02975.
* Lactose => alpha-D-Glucose + D-Galactose. Lactose + H2O <=> alpha-D-Glucose + D-Galactose (R01678, EC 3.2.1.23). Catalysed by beta-galactosidase: lacZ (LI86_27740), lacZ (LI86_13505).
* alpha-D-Glucose <=> alpha-D-Glucose 6-phosphate. ATP + alpha-D-Glucose <=> ADP + alpha-D-Glucose 6-phosphate (R01786, EC 2.7.1.2). Catalysed by glucokinase: glk (LI86_07365).
* Galactan => D-Galactose. Galactan + H2O <=> D-Galactose + Galactan (R01105, EC 3.2.1.23). Catalysed by beta-galactosidase: lacZ; beta-galactosidase: LI86_20445.
* alpha-D-Galactosyl-(1->3)-1D-myo-inositol <=> D-Galactose + myo-Inositol. alpha-D-Galactosyl-(1->3)-1D-myo-inositol + H2O <=> myo-Inositol + D-Galactose (R01194, EC 3.2.1.22). Catalysed by alpha-galactosidase: LI86_24675; alpha-galactosidase: LI86_26275.
* Raffinose => Sucrose. Raffinose + H2O <=> D-Galactose + Sucrose (R01103, EC 3.2.1.22). Catalysed by alpha-galactosidase: LI86_24675; alpha-galactosidase: LI86_26275.
* Sucrose => D-Glucose + D-Fructose. Sucrose + H2O <=> D-Fructose + D-Glucose (R00801, EC 3.2.1.20, 3.2.1.26). Catalysed by alpha-glucosidase: LI86_17805, LI86_20895; beta-fructofuranosidase: LI86_04820, LI86_19650.
* Raffinose => Melibiose. Raffinose + H2O <=> Melibiose + D-Fructose (R02410, EC 3.2.1.26). Catalysed by beta-fructofuranosidase: LI86_04820, LI86_19650.
* Melibiose => D-Galactose + D-Glucose. Melibiose + H2O <=> D-Galactose + D-Glucose (R01101, EC 3.2.1.22). Catalysed by alpha-galactosidase: LI86_24675; alpha-galactosidase: LI86_26275.
* Stachyose => D-Galactose + Raffinose. Stachyose + H2O <=> Raffinose + D-Galactose (R03634, EC 3.2.1.22). Catalysed by alpha-galactosidase: LI86_24675; alpha-galactosidase: LI86_26275.
* Stachyose => D-Gal alpha 1->6D-Gal alpha 1->6D-Glucose. Stachyose + H2O <=> D-Gal alpha 1->6D-Gal alpha 1->6D-Glucose + D-Fructose (R03635, EC 3.2.1.26). Catalysed by beta-fructofuranosidase: LI86_04820, LI86_19650.
* D-Gal alpha 1->6D-Gal alpha 1->6D-Glucose => Melibiose + D-Galactose. D-Gal alpha 1->6D-Gal alpha 1->6D-Glucose + H2O <=> D-Galactose + Melibiose (R05549, EC 3.2.1.22). Catalysed by alpha-galactosidase: LI86_24675; alpha-galactosidase: LI86_26275.
* D-Glucose 1-phosphate <=> UDP-glucose. UTP + D-Glucose 1-phosphate <=> Diphosphate + UDP-glucose (R00289, EC 2.7.7.9). Catalysed by UTP--glucose-1-phosphate uridylyltransferase: LI86_08515, LI86_10315.
* D-Glucose 1-phosphate <=> alpha-D-Glucose 6-phosphate (R00959, EC 5.4.2.2). Catalysed by phosphoglucomutase: LI86_18530.
* 3-beta-D-Galactosyl-sn-glycerol <=> Glycerol + D-Galactose. 3-beta-D-Galactosyl-sn-glycerol + H2O <=> D-Galactose + Glycerol (R01104, EC 3.2.1.22). Catalysed by alpha-galactosidase: LI86_24675; alpha-galactosidase: LI86_26275.
* Epimelibiose <=> D-Mannose + D-Galactose. Epimelibiose + H2O <=> D-Mannose + D-Galactose (R01329, EC 3.2.1.22). Catalysed by alpha-galactosidase: LI86_24675; alpha-galactosidase: LI86_26275.
* Melibiitol <=> D-Sorbitol + D-Galactose. Melibiitol + H2O <=> D-Sorbitol + D-Galactose (R02926, EC 3.2.1.22). Catalysed by alpha-galactosidase: LI86_24675; alpha-galactosidase: LI86_26275.

[Modules complete in this genome]
* Galactonate degradation, De Ley-Doudoroff pathway, galactonate => glycerate-3P (M00552)
* Galactose degradation, Leloir pathway, galactose => alpha-D-glucose-1P (M00632)
* UDP-Gal biosynthesis, Gal => UDP-Gal (M00554)
* UDP-Galf biosynthesis, UDP-Glc => UDP-Galf (M01004)
